Murein Recycling in an organism or community that the file does not name
Subsystem of 1018 (emmaatlls/git_repository_emma), a genome-scale metabolic model of an organism or community that the file does not name. It holds 32 reactions and 39 genes.
The model file names no subsystems; reactions are grouped by the subsystem or pathway that their identifiers have in BiGG, VMH, KEGG or MetaCyc, so a group may be only a fragment of its pathway.

1. L-alanyl-gamma-L-glutamate peptidase (LALGP), EC 3.4.13.18
   L-alanine-L-glutamate + H2O => L-Alanine + L-Glutamate  (cytosol)
   Genes: ALHEKM_02455 or ALHEKM_03483

2. Murein D,D-endopeptidase (murein3px4p) (periplasm) (MDDEP2pp)
   H2O + Two disacharide linked murein units, tripeptide crosslinked tetrapeptide (A2pm->D-ala) (middle of chain) => Two linked disacharide tetrapeptide and tripeptide murein units (uncrosslinked, middle of chain)  (periplasm)
   Genes: ALHEKM_01683 or ALHEKM_03794 or ALHEKM_03941 or ALHEKM_04088 or ALHEKM_06107

3. Murein lytic transglycosylase (murein4p3p) (periplasm) (MLTGY2pp)
   Two linked disacharide tetrapeptide and tripeptide murein units (uncrosslinked, middle of chain) => N-Acetyl-D-glucosamine(anhydrous)N-Acetylmuramyl-tripeptide + N-Acetyl-D-glucosamine(anhydrous)N-Acetylmuramyl-tetrapeptide  (periplasm)
   Genes: ALHEKM_02844 or ALHEKM_03141 or ALHEKM_03588 or ALHEKM_03854 or ALHEKM_03949 or ALHEKM_04973 or ALHEKM_05415 or ALHEKM_06200

4. N-Acetyl-D-glucosamine(anhydrous)N-Acetylmuramyl-tripeptide amidase (periplasm) (AGM3PApp)
   N-Acetyl-D-glucosamine(anhydrous)N-Acetylmuramyl-tripeptide + H2O => L-alanine-D-glutamate-meso-2,6-diaminoheptanedioate + N-Acetyl-D-glucosamine(anhydrous)N-Acetylmuramic acid  (periplasm)
   Genes: ALHEKM_02764 or ALHEKM_03040

5. Tripeptide (LalaDgluMdap) transport via ABC system (periplasm) (3PEPTabcpp)
   L-alanine-D-glutamate-meso-2,6-diaminoheptanedioate [periplasm] + ATP [cytosol] + H2O [cytosol] => L-alanine-D-glutamate-meso-2,6-diaminoheptanedioate [cytosol] + ADP [cytosol] + H+ [cytosol] + Phosphate [cytosol]
   Genes: ALHEKM_03499 or ALHEKM_03500 or ALHEKM_03501 or ALHEKM_03502 or (ALHEKM_01884 and ALHEKM_01955 and ALHEKM_07158) or (ALHEKM_01885 and ALHEKM_01956 and ALHEKM_07158) or (ALHEKM_01955 and ALHEKM_01956 and ALHEKM_07158) or (ALHEKM_03500 and ALHEKM_03501 and ALHEKM_03502)

6. UDP-N-acetylmuramate:L-alanyl-gamma-D-glutamyl-meso-diaminopimelate ligase (UM3PL)
   L-alanine-D-glutamate-meso-2,6-diaminoheptanedioate + ATP + UDP-N-acetylmuramate => ADP + H+ + Phosphate + UDP-N-acetylmuramoyl-L-alanyl-D-gamma-glutamyl-meso-2,6-diaminopimelate  (cytosol)
   Genes: ALHEKM_05472

7. GlcNAc-anhMurNAc transport in via proton symport (periplasm) (AGMt2pp)
   N-Acetyl-D-glucosamine(anhydrous)N-Acetylmuramic acid [periplasm] + H+ [periplasm] => N-Acetyl-D-glucosamine(anhydrous)N-Acetylmuramic acid [cytosol] + H+ [cytosol]
   Genes: ALHEKM_06903

8. N-Acetyl-D-glucosamine(anhydrous)N-Acetylmuramyl beta -1,4-N-acetylglucosaminidase (AGMH)
   N-Acetyl-D-glucosamine(anhydrous)N-Acetylmuramic acid + H2O => N-Acetyl-D-glucosamine + 1,6-anhydrous-N-Acetylmuramate  (cytosol)
   Genes: ALHEKM_00857 or ALHEKM_02165

9. N-acetylglucosamine kinase (ACGAMK), EC 2.7.1.59
   N-Acetyl-D-glucosamine + ATP => N-Acetyl-D-glucosamine 6-phosphate + ADP + H+  (cytosol)

10. 1,6-anhydrous-N-Acetylmuramate kinase (ANHMK)
   1,6-anhydrous-N-Acetylmuramate + ATP + H2O => N-acetylmuramate 6-phosphate + ADP + H+  (cytosol)
   Genes: ALHEKM_01682

11. GlcNAc-anhMurNAc tripeptide transport in via proton symport (periplasm) (AGM3Pt2pp)
   N-Acetyl-D-glucosamine(anhydrous)N-Acetylmuramyl-tripeptide [periplasm] + H+ [periplasm] => N-Acetyl-D-glucosamine(anhydrous)N-Acetylmuramyl-tripeptide [cytosol] + H+ [cytosol]
   Genes: ALHEKM_06903

12. N-Acetyl-D-glucosamine(anhydrous)N-Acetylmuramyl-tripeptide amidase (AGM3PA)
   N-Acetyl-D-glucosamine(anhydrous)N-Acetylmuramyl-tripeptide + H2O => L-alanine-D-glutamate-meso-2,6-diaminoheptanedioate + N-Acetyl-D-glucosamine(anhydrous)N-Acetylmuramic acid  (cytosol)
   Genes: ALHEKM_03040 or ALHEKM_05461

13. N-Acetyl-D-glucosamine(anhydrous)N-Acetylmuramyl-tripeptide beta -1,4-N-acetylglucosaminidase (AGM3PH)
   N-Acetyl-D-glucosamine(anhydrous)N-Acetylmuramyl-tripeptide + H2O => N-Acetyl-D-glucosamine + 1,6-anhydrous-N-Acetylmuramyl-tripeptide  (cytosol)
   Genes: ALHEKM_00857 or ALHEKM_02165

14. Anhydrous-N-Acetylmuramyl-tripeptide amidase (AM3PA)
   1,6-anhydrous-N-Acetylmuramyl-tripeptide + H2O => L-alanine-D-glutamate-meso-2,6-diaminoheptanedioate + 1,6-anhydrous-N-Acetylmuramate  (cytosol)
   Genes: ALHEKM_03040 or ALHEKM_05461

15. N-Acetyl-D-glucosamine(anhydrous)N-Acetylmuramyl-tetrapeptide amidase (periplasm) (AGM4PApp)
   N-Acetyl-D-glucosamine(anhydrous)N-Acetylmuramyl-tetrapeptide + H2O => L-alanine-D-glutamate-meso-2,6-diaminoheptanedioate-D-alanine + N-Acetyl-D-glucosamine(anhydrous)N-Acetylmuramic acid  (periplasm)
   Genes: ALHEKM_02764 or ALHEKM_03040

16. Tetrapeptide (LalaDgluMdapDala) transport via ABC system (periplasm) (4PEPTabcpp)
   L-alanine-D-glutamate-meso-2,6-diaminoheptanedioate-D-alanine [periplasm] + ATP [cytosol] + H2O [cytosol] => L-alanine-D-glutamate-meso-2,6-diaminoheptanedioate-D-alanine [cytosol] + ADP [cytosol] + H+ [cytosol] + Phosphate [cytosol]
   Genes: ALHEKM_03499 or ALHEKM_03500 or ALHEKM_03501 or ALHEKM_03502 or (ALHEKM_01884 and ALHEKM_01955 and ALHEKM_07158) or (ALHEKM_01885 and ALHEKM_01956 and ALHEKM_07158) or (ALHEKM_01955 and ALHEKM_01956 and ALHEKM_07158) or (ALHEKM_03500 and ALHEKM_03501 and ALHEKM_03502)

17. Tetrapeptide L,D-carboxypeptidase (4PCP)
   L-alanine-D-glutamate-meso-2,6-diaminoheptanedioate-D-alanine + H2O => L-alanine-D-glutamate-meso-2,6-diaminoheptanedioate + D-Alanine  (cytosol)
   Genes: ALHEKM_03565

18. UDP-N-acetylmuramate:L-alanyl-gamma-D-glutamyl-meso-diaminopimelate-D-alanine ligase (UM4PL)
   L-alanine-D-glutamate-meso-2,6-diaminoheptanedioate-D-alanine + ATP + UDP-N-acetylmuramate => ADP + H+ + Phosphate + UDP-N-acetylmuramoyl-L-alanyl-D-gamma-glutamyl-meso-2,6-diaminopimelate-D-alanine  (cytosol)
   Genes: ALHEKM_05472

19. UDP-N-acetylmuramoyl-L-alanyl-D-gamma-glutamyl-meso-2,6-diaminopimelate-D-alanine L,D-carboxypeptidase (UM4PCP)
   H2O + UDP-N-acetylmuramoyl-L-alanyl-D-gamma-glutamyl-meso-2,6-diaminopimelate-D-alanine => D-Alanine + UDP-N-acetylmuramoyl-L-alanyl-D-gamma-glutamyl-meso-2,6-diaminopimelate  (cytosol)
   Genes: ALHEKM_03565

20. GlcNAc-anhMurNAc tetrapeptide transport in via proton symport (periplasm) (AGM4Pt2pp)
   N-Acetyl-D-glucosamine(anhydrous)N-Acetylmuramyl-tetrapeptide [periplasm] + H+ [periplasm] => N-Acetyl-D-glucosamine(anhydrous)N-Acetylmuramyl-tetrapeptide [cytosol] + H+ [cytosol]
   Genes: ALHEKM_06903

21. N-Acetyl-D-glucosamine(anhydrous)N-Acetylmuramyl-tetrapeptide amidase (AGM4PA)
   N-Acetyl-D-glucosamine(anhydrous)N-Acetylmuramyl-tetrapeptide + H2O => L-alanine-D-glutamate-meso-2,6-diaminoheptanedioate-D-alanine + N-Acetyl-D-glucosamine(anhydrous)N-Acetylmuramic acid  (cytosol)
   Genes: ALHEKM_03040 or ALHEKM_05461

22. N-Acetyl-D-glucosamine(anhydrous)N-Acetylmuramyl-tetrapeptide L,D-carboxypeptidase (AGM4PCP)
   N-Acetyl-D-glucosamine(anhydrous)N-Acetylmuramyl-tetrapeptide + H2O => D-Alanine + N-Acetyl-D-glucosamine(anhydrous)N-Acetylmuramyl-tripeptide  (cytosol)
   Genes: ALHEKM_03565

23. N-Acetyl-D-glucosamine(anhydrous)N-Acetylmuramyl-tetrapeptide beta -1,4-N-acetylglucosaminidase (AGM4PH)
   N-Acetyl-D-glucosamine(anhydrous)N-Acetylmuramyl-tetrapeptide + H2O => N-Acetyl-D-glucosamine + 1,6-anhydrous-N-Acetylmuramyl-tetrapeptide  (cytosol)
   Genes: ALHEKM_00857 or ALHEKM_02165

24. Anhydrous-N-Acetylmuramyl-tetrapeptide amidase (AM4PA)
   1,6-anhydrous-N-Acetylmuramyl-tetrapeptide + H2O => L-alanine-D-glutamate-meso-2,6-diaminoheptanedioate-D-alanine + 1,6-anhydrous-N-Acetylmuramate  (cytosol)
   Genes: ALHEKM_03040 or ALHEKM_05461

25. Anhydrous-N-Acetylmuramyl-tetrapeptide L,D-carboxypeptidase (AM4PCP)
   1,6-anhydrous-N-Acetylmuramyl-tetrapeptide + H2O => D-Alanine + 1,6-anhydrous-N-Acetylmuramyl-tripeptide  (cytosol)
   Genes: ALHEKM_03565

26. Murein D,D-endopeptidase (murein5px4p) (periplasm) (MDDEP3pp)
   H2O + Two disacharide linked murein units, pentapeptide crosslinked tetrapeptide (A2pm->D-ala) (middle of chain) => Two linked disacharide pentapeptide and tetrapeptide murein units (uncrosslinked, middle of chain)  (periplasm)
   Genes: ALHEKM_01683 or ALHEKM_03794 or ALHEKM_03941 or ALHEKM_04088 or ALHEKM_06107

27. Murein D,D-endopeptidase (murein4px4px4p) (periplasm) (MDDEP4pp)
   H2O + Three disacharide linked murein units (tetrapeptide crosslinked tetrapeptide (A2pm->D-ala) & tetrapeptide corsslinked tetrapeptide (A2pm->D-ala)) (middle of chain) => Three disacharide linked murein units (tetrapeptide crosslinked tetrapeptide (A2pm->D-ala), one uncrosslinked tetrapaptide) (middle of chain)  (periplasm)
   Genes: ALHEKM_01683 or ALHEKM_03794 or ALHEKM_03941 or ALHEKM_04088 or ALHEKM_06107

28. Murein lytic transglycosylase (murein4px4p4p) (periplasm) (MLTGY4pp)
   Three disacharide linked murein units (tetrapeptide crosslinked tetrapeptide (A2pm->D-ala), one uncrosslinked tetrapaptide) (middle of chain) => N-Acetyl-D-glucosamine(anhydrous)N-Acetylmuramyl-tetrapeptide + Two disacharide linked murein units, tetrapeptide corsslinked tetrapeptide (A2pm->D-ala) (middle of chain)  (periplasm)
   Genes: ALHEKM_02844 or ALHEKM_03141 or ALHEKM_03588 or ALHEKM_03854 or ALHEKM_03949 or ALHEKM_04973 or ALHEKM_05415 or ALHEKM_06200

29. Murein D,D-endopeptidase (murein4px4p) (periplasm) (MDDEP1pp)
   H2O + Two disacharide linked murein units, tetrapeptide corsslinked tetrapeptide (A2pm->D-ala) (middle of chain) => Two linked disacharide tetrapeptide murein units (uncrosslinked, middle of chain)  (periplasm)
   Genes: ALHEKM_01683 or ALHEKM_03794 or ALHEKM_03941 or ALHEKM_04088 or ALHEKM_06107

30. Murein lytic transglycosylase (murein4p4p) (periplasm) (MLTGY1pp)
   Two linked disacharide tetrapeptide murein units (uncrosslinked, middle of chain) => 2 N-Acetyl-D-glucosamine(anhydrous)N-Acetylmuramyl-tetrapeptide  (periplasm)
   Genes: ALHEKM_02844 or ALHEKM_03141 or ALHEKM_03588 or ALHEKM_03854 or ALHEKM_03949 or ALHEKM_04973 or ALHEKM_05415 or ALHEKM_06200

31. Murein L,D-endopeptidase (murein5px3p) (periplasm) (MLDEP2pp)
   H2O + Two disacharide linked murein units, pentapeptide corsslinked tripeptide (A2pm->A2pm) (middle of chain) => Two linked disacharide pentapeptide and tripeptide murein units (uncrosslinked, middle of chain)  (periplasm)
   Genes: ALHEKM_01867 or ALHEKM_01868 or ALHEKM_02141 or ALHEKM_04183 or ALHEKM_04346 or ALHEKM_06222

32. Murein lytic transglycosylase (murein3p3p) (periplasm) (MLTGY3pp)
   Two linked disacharide tripeptide murein units (uncrosslinked, middle of chain) => 2 N-Acetyl-D-glucosamine(anhydrous)N-Acetylmuramyl-tripeptide  (periplasm)
   Genes: ALHEKM_02844 or ALHEKM_03141 or ALHEKM_03588 or ALHEKM_03854 or ALHEKM_03949 or ALHEKM_04973 or ALHEKM_05415 or ALHEKM_06200

Genes: ALHEKM_03499, ALHEKM_03500, ALHEKM_03501, ALHEKM_03502, ALHEKM_01884, ALHEKM_01955, ALHEKM_07158, ALHEKM_01885, ALHEKM_01956, ALHEKM_03565, ALHEKM_03040, ALHEKM_05461, ALHEKM_02764, ALHEKM_00857, ALHEKM_02165, ALHEKM_06903, ALHEKM_01682, ALHEKM_02455, ALHEKM_03483, ALHEKM_01683, ALHEKM_03794, ALHEKM_03941, ALHEKM_04088, ALHEKM_06107, ALHEKM_01867, ALHEKM_01868, ALHEKM_02141, ALHEKM_04183, ALHEKM_04346, ALHEKM_06222, ALHEKM_02844, ALHEKM_03141, ALHEKM_03588, ALHEKM_03854, ALHEKM_03949, ALHEKM_04973, ALHEKM_05415, ALHEKM_06200, ALHEKM_05472